Pathway: Lysine degradation - Fusobacterium animalis 4_8
KEGG pathway fus00310
Organism: Fusobacterium animalis 4_8 (Prokaryotes > Bacteria > Fusobacteriota > Fusobacterium)
Genes are placed on KEGG's reference pathway by orthology. The organism may not use every step.
Only part of this genome's gene assignments is listed here.
Class: Metabolism > Amino acid metabolism

Reactions
  Acetoacetyl-CoA => Acetyl-CoA. 2 Acetyl-CoA <=> CoA + Acetoacetyl-CoA (R00238, EC 2.3.1.9). Catalysed by acetyl-CoA C-acetyltransferase: HMPREF0409_02366.
  L-Lysine <=> (3S)-3,6-Diaminohexanoate (R00461, EC 5.4.3.2). Catalysed by lysine 2,3-aminomutase: HMPREF0409_01394.
  (3S,5S)-3,5-Diaminohexanoate <=> (S)-5-Amino-3-oxohexanoic acid. (3S,5S)-3,5-Diaminohexanoate + H2O + NAD+ <=> (S)-5-Amino-3-oxohexanoic acid + Ammonia + NADH + H+ (R03349, EC 1.4.1.11). Catalysed by L-erythro-3,5-diaminohexanoate dehydrogenase: HMPREF0409_01395.
  Acetoacetate + Butanoyl-CoA => Acetoacetyl-CoA. Butanoyl-CoA + Acetoacetate <=> Butanoic acid + Acetoacetyl-CoA (R01365, EC 2.8.3.9). Catalysed by acetate CoA/acetoacetate CoA-transferase beta subunit: HMPREF0409_01384.
  4-Trimethylammoniobutanal => 4-Trimethylammoniobutanoate. 4-Trimethylammoniobutanal + NAD+ + H2O <=> 4-Trimethylammoniobutanoate + NADH + H+ (R03283, EC 1.2.1.3). Catalysed by aldehyde dehydrogenase (NAD+): HMPREF0409_00162.
